# Cardiolipin Biosynthesis CL(16:0/18:2(9Z,12Z)/18:2(9Z,12Z)/20:2(11Z,14Z)) (SMP0206569)

Organism: Homo sapiens
Category: Metabolite Pathway / Metabolic

## Summary
Cardiolipin (CL) is an important component of the inner mitochondrial membrane where it constitutes about 20% of the total lipid composition. It is essential for the optimal function of numerous enzymes that are involved in mitochondrial energy metabolism (Wikipedia). Cardiolipin biosynthesis occurs mainly in the mitochondria, but there also exists an alternative synthesis route for CDP-diacylglycerol that takes place in the endoplasmic reticulum. This second route may supplement this pathway. All membrane-localized enzymes are coloured dark green in the image. First, dihydroxyacetone phosphate (or glycerone phosphate) from glycolysis is used by the cytosolic enzyme glycerol-3-phosphate dehydrogenase [NAD(+)] to synthesize sn-glycerol 3-phosphate. Second, the mitochondrial outer membrane enzyme glycerol-3-phosphate acyltransferase esterifies an acyl-group to the sn-1 position of sn-glycerol 3-phosphate to form 1-acyl-sn-glycerol 3-phosphate (lysophosphatidic acid or LPA). Third, the enzyme 1-acyl-sn-glycerol-3-phosphate acyltransferase converts LPA into phosphatidic acid (PA or 1,2-diacyl-sn-glycerol 3-phosphate) by esterifying an acyl-group to the sn-2 position of the glycerol backbone. PA is then transferred to the inner mitochondrial membrane to continue cardiolipin synthesis. Fourth, magnesium-dependent phosphatidate cytidylyltransferase catalyzes the conversion of PA into CDP-diacylglycerol. Fifth, CDP-diacylglycerol--glycerol-3-phosphate 3-phosphatidyltransferase synthesizes phosphatidylglycerophosphate (PGP). Sixth, phosphatidylglycerophosphatase and protein-tyrosine phosphatase dephosphorylates PGP to form phosphatidylglycerol (PG). Last, cardiolipin synthase catalyzes the synthesis of cardiolipin by transferring a phosphatidyl group from a second CDP-diacylglycerol to PG. It requires a divalent metal cation cofactor.

## Proteins
Glycerol-3-phosphate dehydrogenase [NAD(+)], cytoplasmic (GPD1, P21695); 1-Acyl-sn-glycerol-3-phosphate acyltransferase epsilon (AGPAT5, Q9NUQ2); Phosphatidate cytidylyltransferase 2 (CDS2, O95674); CDP-diacylglycerol--glycerol-3-phosphate 3-phosphatidyltransferase, mitochondrial (PGS1, Q32NB8); Phosphatidylglycerophosphatase and protein-tyrosine phosphatase 1 (PTPMT1, Q8WUK0); Cardiolipin synthase (CRLS1, Q9UJA2); Glycerol-3-phosphate acyltransferase

## Genes in the diagram
GPAM

## Metabolites
CDP-DG(16:0/18:2(9Z,12Z)); Coenzyme A; Cytidine monophosphate; Cytidine triphosphate; Dihydroxyacetone phosphate; Glycerol 3-phosphate; Hydrogen Ion; Linoleoyl-CoA; LysoPA(16:0/0:0); NAD; NADH; PA(16:0/18:2(9Z,12Z)); PG(16:0/16:0); PGP(16:0/18:2(9Z,12Z)); Phosphate; Pyrophosphate; Water

## Reactions among these elements
1. Dihydroxyacetone phosphate + NADH => Glycerol 3-phosphate + NAD; catalysed by Glycerol-3-phosphate dehydrogenase [NAD(+)], cytoplasmic (GPD1)
2. LysoPA(16:0/0:0) + Linoleoyl-CoA => PA(16:0/18:2(9Z,12Z)) + Coenzyme A; catalysed by 1-Acyl-sn-glycerol-3-phosphate acyltransferase epsilon (AGPAT5)
3. Cytidine triphosphate + PA(16:0/18:2(9Z,12Z)) => Pyrophosphate + CDP-DG(16:0/18:2(9Z,12Z)); catalysed by Phosphatidate cytidylyltransferase 2 (CDS2)
4. CDP-DG(16:0/18:2(9Z,12Z)) + Glycerol 3-phosphate => PGP(16:0/18:2(9Z,12Z)) + Cytidine monophosphate; catalysed by CDP-diacylglycerol--glycerol-3-phosphate 3-phosphatidyltransferase, mitochondrial (PGS1)

## References
PMID 16678169, PMID 21173190, PMID 22409430, PMID 18238778, PMID 16460752, PMID 24549054, PMID 7772607, PMID 14702039, PMID 17974005